A KEGG organism pathway
Organism: Arsenophonus apicola aApi_AU (Prokaryotes > Bacteria > Enterobacteria > Arsenophonus)
The steps and any description are KEGG's general ones. This genome's genes are matched to them by orthology.
Only part of this genome's gene assignments is listed here.

Genes:
dnaK (QG404_04145): molecular chaperone DnaK [K04043]
groL (QG404_12820): chaperonin GroEL [K04077; EC 5.6.1.7]
htpG (QG404_04520): molecular chaperone HtpG [K04079]

This pathway is Integrated stress response (ISR) signaling pathway - Arsenophonus apicola aApi_AU.
KEGG pathway aapc04156
Class: Cellular Processes > Cell growth and death
